A KEGG organism pathway
Organism: Pseudomonas savastanoi pv. phaseolicola 1448A (Prokaryotes > Bacteria > other Gammaproteobacteria > Pseudomonas)
Projected from a reference pathway through KEGG orthologs, so not all of it need apply to this organism.

Reactions:
- 4-Hydroxy-2-oxopentanoate => Pyruvate + Acetaldehyde. Acetaldehyde + Pyruvate <=> 4-Hydroxy-2-oxopentanoate (R00750, EC 4.1.3.39). Catalysed by 4-hydroxy 2-oxovalerate aldolase: PSPPH_2158.
- trans-Cinnamate => cis-3-(3-Carboxyethenyl)-3,5-cyclohexadiene-1,2-diol. trans-Cinnamate + Oxygen + NADH + H+ <=> cis-3-(3-Carboxyethenyl)-3,5-cyclohexadiene-1,2-diol + NAD+ (R06783, EC 1.14.12.19). Catalysed by 3-phenylpropionate/trans-cinnamate dioxygenase ferredoxin reductase component: PSPPH_2341; 3-phenylpropionate/trans-cinnamate dioxygenase ferredoxin component: PSPPH_2340.
- p-Tolualdehyde => Toluate. p-Tolualdehyde + NADP+ + H2O <=> Toluate + NADPH + H+ (R05289, EC 1.2.1.28). Catalysed by benzaldehyde dehydrogenase (NAD): xylC (PSPPH_2427).
- 2-Methylbenzaldehyde => o-Toluate. 2-Methylbenzaldehyde + NADP+ + H2O <=> o-Toluate + NADPH + H+ (R05663, EC 1.2.1.28). Catalysed by benzaldehyde dehydrogenase (NAD): xylC.
- 3-Methylbenzaldehyde => m-Methylbenzoate. 3-Methylbenzaldehyde + NADP+ + H2O <=> m-Methylbenzoate + NADPH + H+ (R05664, EC 1.2.1.28). Catalysed by benzaldehyde dehydrogenase (NAD): xylC.
- 2-Oxo-2,3-dihydrofuran-5-acetate => 3-Oxoadipate. 2-Oxo-2,3-dihydrofuran-5-acetate + H2O <=> 3-Oxoadipate (R02991, EC 3.1.1.24). Catalysed by 3-oxoadipate enol-lactonase: catD1 (PSPPH_1434), catD2 (PSPPH_2235).
- Benzaldehyde => Benzoate. Benzaldehyde + NAD+ + H2O <=> Benzoate + NADH + H+ (R01419, EC 1.2.1.28). Catalysed by benzaldehyde dehydrogenase (NAD): xylC.
- 3,4-Dihydroxybenzoate => 3-Carboxy-cis,cis-muconate. 3,4-Dihydroxybenzoate + Oxygen <=> 3-Carboxy-cis,cis-muconate (R01631, EC 1.13.11.3). Catalysed by protocatechuate 3,4-dioxygenase, alpha subunit: pcaG (PSPPH_2097); protocatechuate 3,4-dioxygenase, beta subunit: pcaH (PSPPH_2096).
- 3-Carboxy-cis,cis-muconate => 2-Carboxy-2,5-dihydro-5-oxofuran-2-acetate. 2-Carboxy-2,5-dihydro-5-oxofuran-2-acetate <=> 3-Carboxy-cis,cis-muconate (R03307, EC 5.5.1.2). Catalysed by 3-carboxy-cis,cis-muconate cycloisomerase: pcaB (PSPPH_2099).
- 2-Carboxy-2,5-dihydro-5-oxofuran-2-acetate => 2-Oxo-2,3-dihydrofuran-5-acetate. 2-Carboxy-2,5-dihydro-5-oxofuran-2-acetate <=> 2-Oxo-2,3-dihydrofuran-5-acetate + CO2 (R03470, EC 4.1.1.44). Catalysed by 4-carboxymuconolactone decarboxylase: pcaC1 (PSPPH_2100), pcaC2 (PSPPH_4178).
- 4-Hydroxybenzoate => 3,4-Dihydroxybenzoate. 4-Hydroxybenzoate + Oxygen + NADPH + H+ <=> 3,4-Dihydroxybenzoate + NADP+ + H2O (R01298, EC 1.14.13.2). Catalysed by p-hydroxybenzoate 3-monooxygenase: pobA (PSPPH_3432).
- 3-Hydroxybenzaldehyde => 3-Hydroxybenzoate. 3-Hydroxybenzaldehyde + NAD+ + H2O <=> 3-Hydroxybenzoate + NADH + H+ (R07667, EC 1.2.1.28). Catalysed by benzaldehyde dehydrogenase (NAD): xylC.
- Phenol => 4-Hydroxybenzoate. 4-Hydroxybenzoate <=> Phenol + CO2 (R01238, EC 4.1.1.61). Catalysed by flavin prenyltransferase: PSPPH_4664.
- epsilon-Caprolactone => 6-Hydroxyhexanoic acid. epsilon-Caprolactone + H2O <=> 6-Hydroxyhexanoic acid (R03751, EC 3.1.1.17). Catalysed by gluconolactonase: PSPPH_2952.
- Phenylpropanoate => cis-3-(Carboxy-ethyl)-3,5-cyclo-hexadiene-1,2-diol. Phenylpropanoate + Oxygen + NADH + H+ <=> cis-3-(Carboxy-ethyl)-3,5-cyclo-hexadiene-1,2-diol + NAD+ (R06782, EC 1.14.12.19). Catalysed by 3-phenylpropionate/trans-cinnamate dioxygenase ferredoxin reductase component: PSPPH_2341; 3-phenylpropionate/trans-cinnamate dioxygenase ferredoxin component: PSPPH_2340.
- 1-Hydroxymethylnaphthalene => 1-Naphthaldehyde. 1-Hydroxymethylnaphthalene + NAD+ <=> 1-Naphthaldehyde + NADH + H+ (R06917, EC 1.1.1.1). Catalysed by S-(hydroxymethyl)glutathione dehydrogenase / alcohol dehydrogenase: adhC (PSPPH_3816); alcohol dehydrogenase: adhB (PSPPH_3994).
- (2-Naphthyl)methanol => 2-Naphthaldehyde. (2-Naphthyl)methanol + NAD+ <=> 2-Naphthaldehyde + NADH + H+ (R06927, EC 1.1.1.1). Catalysed by S-(hydroxymethyl)glutathione dehydrogenase / alcohol dehydrogenase: adhC; alcohol dehydrogenase: adhB.

This pathway is Degradation of aromatic compounds - Pseudomonas savastanoi pv. phaseolicola 1448A.
KEGG pathway psp01220
Class: Pathway map
